Propanoate metabolism in Loigolactobacillus coryniformis subsp. torquens DSM 20004 = KCTC 3535
Subsystem of 1423822.8 (Tjmoutinho/Lactobacillus), a genome-scale metabolic model of Loigolactobacillus coryniformis subsp. torquens DSM 20004 = KCTC 3535. It holds 9 reactions and 18 genes.
The model file names no subsystems; reactions are grouped by the subsystem or pathway that their identifiers have in BiGG, VMH, KEGG or MetaCyc, so a group may be only a fragment of its pathway.

1. (S)-2-Methyl-3-oxopropanoyl-CoA:pyruvate carboxyltransferase, EC 2.1.3.1
   Pyruvate + D-methylmalonyl-CoA <=> Oxaloacetate + Propionyl-CoA  (cytosol)
   Genes: 1423822_._8_._peg_._1640

2. Malonyl-CoA:pyruvate carboxytransferase, EC 2.1.3.1
   Pyruvate + Malonyl-CoA <=> Acetyl-CoA + Oxaloacetate  (cytosol)
   Genes: 1423822_._8_._peg_._1640

3. propanoyl-CoA:formate C-propanoyltransferase, EC 2.3.1.-, 2.3.1.54
   CoA + 2-Oxobutyrate <=> Formate + Propionyl-CoA  (cytosol)
   Genes: 1423822_._8_._peg_._1625 or 1423822_._8_._peg_._478

4. propanoyl-CoA:phosphate propanoyltransferase, EC 2.3.1.-, 2.3.1.222, 2.3.1.8
   Phosphate + Propionyl-CoA <=> CoA + Propionyl phosphate  (cytosol)
   Genes: 1423822_._8_._peg_._993

5. ATP:propanoate phosphotransferase, EC 2.7.2.1, 2.7.2.15
   ATP + Propionate <=> ADP + Propionyl phosphate  (cytosol)
   Genes: 1423822_._8_._peg_._1026 or 1423822_._8_._peg_._181 or 1423822_._8_._peg_._2827 or 1423822_._8_._peg_._2828 or 1423822_._8_._peg_._853

6. Propane-1,2-diol hydro-lyase, EC 4.2.1.28
   1,2-Propanediol => H2O + Propanal  (cytosol)
   Genes: 1423822_._8_._peg_._837 or 1423822_._8_._peg_._839 or 1423822_._8_._peg_._838

7. 3-oxopropanoate:NADP+ oxidoreductase (CoA-malonylating), EC 1.2.1.-, 1.2.1.18, 1.2.1.75
   NADP + CoA + 3-Oxopropanoate <=> NADPH + H+ + Malonyl-CoA  (cytosol)
   Genes: 1423822_._8_._peg_._1909

8. glycerone-phosphate phosphate-lyase (methylglyoxal-forming), EC 4.2.3.3
   Glycerone-phosphate => Phosphate + 2-Oxopropanal  (cytosol)
   Genes: 1423822_._8_._peg_._1679

9. 2-Hydroxybutyrate:NAD+ oxidoreductase, EC 1.1.1.27
   NAD + 2-Hydroxybutyrate <=> NADH + H+ + 2-Oxobutyrate  (cytosol)
   Genes: 1423822_._8_._peg_._2274 or 1423822_._8_._peg_._2505 or 1423822_._8_._peg_._2774 or 1423822_._8_._peg_._592